Citric acid cycle in Acinetobacter calcoaceticus TG19588
Subsystem of AGORA2 Acinetobacter calcoaceticus TG19588, a genome-scale metabolic model of Acinetobacter calcoaceticus TG19588, version 2.01. It holds 22 reactions and 29 genes.

1. succinate dehyrdogenase, EC 1.3.99.1
   FADH2 + Ubiquinone-8 <=> FAD + Ubiquinol-8  (cytosol)
   Genes: (B790_RS0117660 and (sdhA [WP_003655456.1] or B790_RS0117655)) or B790_RS0117645 or B790_RS0117650
   MetaNetX MNXR84240

2. 3-Carboxy-1-hydroxypropyl-ThPP:lipoamide, EC 1.2.4.2
   3-Carboxy-1-hydroxypropyl-ThPP + lipoamide <=> S-Succinyldihydrolipoamide + Thiamine diphosphate  (cytosol)
   Genes: 1221294.3.3468_11.peg or 1221294.3.3469_12.peg or 1221294.3.3470_13.peg
   MetaNetX MNXR79613

3. 2-oxoglutarate dehydrogenase, EC 1.2.4.2
   2-Oxoglutarate + H+ + Thiamine diphosphate => 3-Carboxy-1-hydroxypropyl-ThPP + CO2  (cytosol)
   Genes: 1221294.3.3468_11.peg or 1221294.3.3469_12.peg or 1221294.3.3470_13.peg
   MetaNetX MNXR70375

4. aconitase (half-reaction A, Citrate hydro-lyase), EC 4.2.1.3
   Citrate <=> cis-Aconitate + H2O  (cytosol)
   Genes: B790_RS0109470 or ((B790_RS0113545 or acnA [WP_005044789.1]) and B790_RS0109470)
   MetaNetX MNXR443

5. aconitase (half-reaction B, Isocitrate hydro-lyase), EC 4.2.1.3
   cis-Aconitate + H2O <=> Isocitrate  (cytosol)
   Genes: B790_RS0109470 or (B790_RS0109470 and (acnA [WP_005044789.1] or B790_RS0113545))
   MetaNetX MNXR30609

6. Isocitrate Dehydrogenase (NADP), EC 1.1.1.42
   Isocitrate + NADP+ => 2-Oxoglutarate + CO2 + NADPH  (cytosol)
   Genes: 1221294.3.2202_7.peg or 1221294.3.2204_10.peg or 1221294.3.2204_10.peg

7. Isocitrate lyase, EC 4.1.3.1
   Isocitrate => glyoxylate + Succinate  (cytosol)
   Genes: 1221294.3.1111_41.peg
   MetaNetX MNXR31733

8. succinate dehydrogenase
   FAD + Succinate => FADH2 + Fumarate  (cytosol)

9. fumarate reductase, EC 1.3.99.1
   Fumarate + Ubiquinol-8 => Ubiquinone-8 + Succinate  (cytosol)

10. succinate dehydrogenase (irreversible), EC 1.3.5.2
   Ubiquinone-8 + Succinate => Fumarate + Ubiquinol-8  (cytosol)
   Genes: 1221294.3.3462_29.peg or 1221294.3.3463_33.peg
   MetaNetX MNXR69008

11. Fumarase, EC 4.2.1.2
   Fumarate + H2O <=> L-malate  (cytosol)
   Genes: 1221294.3.1719_36.peg or 1221294.3.2595_34.peg
   Rhea 12463; KEGG R01082; MetaNetX MNXR99705

12. (S)-Malate:FAD oxidoreductase, irreversible
   FAD + L-malate => FADH2 + Oxaloacetate  (cytosol)
   Genes: mqo [WP_004641704.1] or B790_RS0106020

13. citrate synthase, EC 2.3.3.1, 2.3.3.16, 2.3.3.3
   Acetyl-CoA + H2O + Oxaloacetate => Citrate + CoA + H+  (cytosol)

14. Oxaloacetate synthase, reversible, EC 2.3.3.1, 2.3.3.3, 4.1.3.7
   Citrate + CoA + H+ <=> Acetyl-CoA + H2O + Oxaloacetate  (cytosol)
   Genes: 1221294.3.3461.peg
   MetaNetX MNXR1298

15. Malate Dehydrogenase, EC 1.1.1.299, 1.1.1.37
   L-malate + NAD+ <=> H+ + NADH + Oxaloacetate  (cytosol)
   Genes: 1221294.3.2738_38.peg
   Rhea 21435; KEGG R00342; MetaNetX MNXR101439

16. ITP oxaloacetate carboxy lyase adding ITP phosphoenolpyruvate forming, irreversible
   ITP(3-) + Oxaloacetate => CO2 + IDP(3-) + Phosphoenolpyruvate  (cytosol)
   Genes: coaBC [WP_005050195.1] or B790_RS0116550

17. Malate dehydrogenase (ubiquinone 8 as acceptor), EC 1.1.5.4
   L-malate + Ubiquinone-8 => Oxaloacetate + Ubiquinol-8  (cytosol)
   Genes: 1221294.3.1198_40.peg
   MetaNetX MNXR69427

18. Malate dehydrogenase (menaquinone 8 as acceptor), EC 1.1.5.4
   L-malate + Menaquinone 8 => Menaquinol 8 + Oxaloacetate  (cytosol)
   Genes: 1221294.3.1198_40.peg
   MetaNetX MNXR26688

19. malic enzyme (NAD), EC 1.1.1.38
   L-malate + NAD+ => CO2 + NADH + Pyruvate  (cytosol)
   Genes: DY143_RS00875 [WP_005049054.1] or B790_RS0117885
   MetaNetX MNXR3470

20. succinate dehydrogenase (irreversible) (menaquinone8)
   Menaquinone 8 + Succinate => Fumarate + Menaquinol 8  (cytosol)
   Genes: 1221294.3.3462_29.peg or 1221294.3.3463_33.peg

21. succinyl-CoA synthetase (ADP-forming), EC 6.2.1.5
   ATP + CoA + Succinate <=> ADP + phosphate + Succinyl-CoA  (cytosol)
   Genes: 1221294.3.3471_21.peg or 1221294.3.3472_20.peg
   MetaNetX MNXR4958

22. succinyl-CoA:enzyme N6-(dihydrolipoyl)lysine S-succinyltransferase, irreversible
   dihydrolipoamide + Succinyl-CoA => S-Succinyldihydrolipoamide + CoA  (cytosol)
   Genes: 1221294.3.3468_11.peg or 1221294.3.3469_12.peg or 1221294.3.3470_13.peg

Genes: 1221294.3.3468_11.peg, 1221294.3.3469_12.peg, 1221294.3.3470_13.peg, B790_RS0109470, B790_RS0113545, acnA, 1221294.3.1719_36.peg, 1221294.3.2595_34.peg, 1221294.3.2202_7.peg, 1221294.3.2204_10.peg, 1221294.3.1111_41.peg, mqo, B790_RS0106020, 1221294.3.2738_38.peg, 1221294.3.1198_40.peg, DY143_RS00875, B790_RS0117885, coaBC, B790_RS0116550, 1221294.3.3461.peg, B790_RS0117660, sdhA, B790_RS0117655, B790_RS0117645, B790_RS0117650, 1221294.3.3462_29.peg, 1221294.3.3463_33.peg, 1221294.3.3471_21.peg, 1221294.3.3472_20.peg